Reactions with no subsystem in Bacteroides ovatus CL03T12C18
Subsystem of AGORA2 Bacteroides ovatus CL03T12C18, a genome-scale metabolic model of Bacteroides ovatus CL03T12C18, version 2.01. It holds 17 reactions and 10 genes.

reaction | equation | compartment | EC | gene rule | PMID
ATP synthase (four protons for one ATP), periplasmatic | ADP [cytosol] + 4 proton [periplasm] + hydrogenphosphate [cytosol] → ATP [cytosol] + Water [cytosol] + 3 proton [cytosol] | several | - | - | -
cytochrome oxidase bd (ubiquinol-8: 2 protons), periplasmatic | 2 proton [cytosol] + 0.5 O2 [cytosol] + Ubiquinol-8 [cytosol] → Water [cytosol] + 2 proton [periplasm] + Ubiquinone-8 [cytosol] | several | - | - | -
Fe2 NAD oxidoreductase | 2 Fe2+ + proton + Nicotinamide adenine dinucleotide ⇌ 2 Fe3+ + Nicotinamide adenine dinucleotide - reduced | cytosol | - | HMPREF1070_RS15190 | -
bio1 | 0.0079397 10-Formyltetrahydrofolate + 0.0079397 2-Demethylmenaquinone 8 + 0.0079397 5-Methyltetrahydrofolate + 0.0079397 acyl carrier protein + 0.0018061 Peptidoglycan polymer (n subunits) + 0.0079397 Adenosylcobalamin + 0.26756 L-alanine + 0.0079397 S-Adenosyl-L-methionine + 0.1934 L-arginine + 0.14833 L-asparagine + 0.14833 L-aspartate + 41.2914 ATP + 0.0079397 calcium(2+) + 0.0079397 Chloride + 0.0085871 cardiolipin (tetraoctadecanoyl, n-C18:0) + 0.0085871 cardiolipin (14-methyl-hexadecanoyl, anteiso-C17) + 0.0085871 cardiolipin (15-methyl-hexadecanoyl, iso-C17) + 0.0079397 Coenzyme A + 0.0079397 Co2+ + 0.025039 core oligosaccharide lipid A + 0.026124 CTP + 0.0079397 Cu2+ + 0.056954 L-cysteine + 0.015426 dATP + 0.011449 dCTP + 0.011449 dGTP + DNA replication + 0.02504 dTDP-L-rhamnose + 0.015426 dTTP + 0.0079397 Flavin adenine dinucleotide oxidized + 0.0079397 Fe2+ + 0.0079397 Fe3+ + 0.261 L-glutamine + 0.261 L-glutamate + 0.40933 Glycine + 0.0079397 Reduced glutathione + 0.042403 GTP + 41.257 proton + 0.081948 L-histidine + 0.27043 L-isoleucine + 0.0079397 potassium + 0.02504 KDO(2)-lipid IV(A) with laurate + 0.34746 L-leucine + 0.3237 L-lysine + 0.1135 L-methionine + 0.0079397 magnesium + 0.0079397 Mn2+ + 0.0079397 Menaquinone 8 + 0.0079397 Nicotinamide adenine dinucleotide + 0.0079397 Nicotinamide adenine dinucleotide phosphate + 0.0085871 phosphatidylethanolamine (dioctadecanoyl, n-C18:0) + 0.0085871 Phosphatidylethanolamine (14-methyl-hexadecanoyl, anteiso-C17) + 0.0085871 Phosphatidylethanolamine (15-methyl-hexadecanoyl, iso-C17) + 0.0085871 Phosphatidylglycerol (dioctadecanoyl, n-C18:0) + 0.0085871 Phosphatidylglycerol (14-methyl-hexadecanoyl, anteiso-C17) + 0.0085871 Phosphatidylglycerol (15-methyl-hexadecanoyl, iso-C17) + 0.17619 L-phenylalanine + 0.0079397 Protoheme + 0.16103 L-proline + Protein biosynthesis + 0.0079397 Putrescine + 0.0079397 Pyridoxal 5-phosphate + 0.0079397 Ubiquinone-8 + 0.0079397 Riboflavin + RNA transcription + 0.21675 L-serine + 0.0079397 Siroheme + 0.0079397 sulfate + 0.0079397 Spermidine + 0.0079397 5,6,7,8-Tetrahydrofolate + 0.0079397 Thiamine diphosphate + 0.18684 L-threonine + 0.054496 L-tryptophan + 0.11104 L-tyrosine + 0.0018061 Undecaprenyl diphosphate + 0.028225 UTP + 0.30772 L-valine + 0.0079397 Zinc → 0.0072242 Peptidoglycan polymer (n-1 subunits) + 41.257 ADP + 0.0079397 apoprotein + Produced biomass + 0.0079397 Cobinamide + 0.0079397 5,6-Dimethylbenzimidazole + 45.354 Water + 41.2491 hydrogenphosphate + 0.1849 Diphosphate | cytosol | - | - | -
flavin reductase (NAD) | proton + Nicotinamide adenine dinucleotide - reduced + Riboflavin → Nicotinamide adenine dinucleotide + Reduced riboflavin | cytosol | 1.5.1.36, 1.5.1.41 | HMPREF1070_RS06890 | -
NADH dehydrogenase (ubiquinone-8 ) | proton + Nicotinamide adenine dinucleotide - reduced + Ubiquinone-8 → Nicotinamide adenine dinucleotide + Ubiquinol-8 | cytosol | 1.6.5.3 | WP_004326569.1 or WP_004325481.1 or nuoE or HMPREF1070_RS06510 or HMPREF1070_RS02080 | -
NADH dehydrogenase (ubiquinone-8 & 3.5 protons), periplasmatic | 4.5 proton [cytosol] + Nicotinamide adenine dinucleotide - reduced [cytosol] + Ubiquinone-8 [cytosol] → 3.5 proton [periplasm] + Nicotinamide adenine dinucleotide [cytosol] + Ubiquinol-8 [cytosol] | several | - | - | -
NADH dehydrogenase (demethylmenaquinone-8 & 0 protons) | 2-Demethylmenaquinone 8 + proton + Nicotinamide adenine dinucleotide - reduced → 2-Demethylmenaquinol 8 + Nicotinamide adenine dinucleotide | cytosol | 1.6.5.3 | HMPREF1070_RS02080 or WP_004325481.1 or HMPREF1070_RS06510 or nuoE or WP_004326569.1 | -
Ammonia-forming cytochrome c nitrite reductase, periplasmic (Ubiquinol), periplasmatic | 2 proton [periplasm] + Nitrite [periplasm] + 3 Ubiquinol-8 [cytosol] → 2 Water [periplasm] + Ammonium [periplasm] + 3 Ubiquinone-8 [cytosol] | several | - | - | -
Cytochrome c nitrite reductase | 6 Ferricytochrome c + 2 Water + Ammonium ⇌ 6 Ferrocytochrome C + 8 proton + Nitrite | cytosol | 1.7.2.2 | HMPREF1070_RS05830 | -
sn-glycerol 3-phosphate:quinone oxidoreductase | Glycerol 3-phosphate + Chinone ⇌ Dihydroxyacetone phosphate + Hydroquinone | cytosol | - | Bovatus_RS10655 | -
cytochrome oxidase bd (menaquinol-8: 2 protons), periplasmatic | 2 proton [cytosol] + Menaquinol 8 [cytosol] + 0.5 O2 [cytosol] → Water [cytosol] + 2 proton [periplasm] + Menaquinone 8 [cytosol] | several | - | - | -
NADH dehydrogenase (menaquinone-8 & 0 protons) | proton + Menaquinone 8 + Nicotinamide adenine dinucleotide - reduced → Menaquinol 8 + Nicotinamide adenine dinucleotide | cytosol | 1.6.5.3 | WP_004326569.1 or HMPREF1070_RS02080 or nuoE or WP_004325481.1 or HMPREF1070_RS06510 | -
Ammonia-forming cytochrome c nitrite reductase, periplasmic (Menaquinol), periplasmatic | 2 proton [periplasm] + 3 Menaquinol 8 [cytosol] + Nitrite [periplasm] → 2 Water [periplasm] + 3 Menaquinone 8 [cytosol] + Ammonium [periplasm] | several | - | - | -
D-glyceraldehyde-3-phosphate:ferredoxin oxidoreductase, irreversible | Oxidized ferredoxin + Glyceraldehyde 3-phosphate + Water → 3-Phospho-D-glycerate + Reduced ferredoxin + proton | cytosol | - | WP_004319097.1 | -
hydrogen:ferredoxin oxidoreductase | Reduced ferredoxin → Oxidized ferredoxin + Hydrogen | cytosol | 1.12.7.2 | - | -
hydrogenase (ubiquinone-8: 2 protons), periplasmatic | Hydrogen [cytosol] + 2 proton [cytosol] + Ubiquinone-8 [cytosol] → 2 proton [periplasm] + Ubiquinol-8 [cytosol] | several | - | - | -